Pantothenate and CoA biosynthesis in Apilactobacillus kunkeei
Subsystem of Lactobacillus kunkeei strain LMbe (Tjmoutinho/Lactobacillus), a genome-scale metabolic model of Apilactobacillus kunkeei. It holds 11 reactions and 6 genes.
The model file names no subsystems; reactions are grouped by the subsystem or pathway that their identifiers have in BiGG, VMH, KEGG or MetaCyc, so a group may be only a fragment of its pathway.

1. ATP:pantothenate 4'-phosphotransferase, EC 2.7.1.33
   ATP + PAN <=> ADP + H+ + 4-phosphopantothenate  (cytosol)
   Genes: 148814_._12_._peg_._995 or 148814_._12_._peg_._995

2. (R)-4'-Phosphopantothenate:L-cysteine ligase, EC 6.3.2.5
   CTP + L-Cysteine + 4-phosphopantothenate => PPi + CMP + 2 H+ + (R)-4'-Phosphopantothenoyl-L-cysteine  (cytosol)
   Genes: 148814_._12_._peg_._659

3. ATP:pantothenate 4'-phosphotransferase, EC 2.7.1.33
   ATP + N-Pantothenoylcysteine <=> ADP + H+ + (R)-4'-Phosphopantothenoyl-L-cysteine  (cytosol)
   Genes: 148814_._12_._peg_._995

4. N-[(R)-4'-Phosphopantothenoyl]-L-cysteine carboxy-lyase, EC 4.1.1.36
   H+ + (R)-4'-Phosphopantothenoyl-L-cysteine => CO2 + Phosphopantetheine  (cytosol)
   Genes: 148814_._12_._peg_._659 and 148814_._12_._peg_._659

5. ATP:pantetheine-4'-phosphate adenylyltransferase, EC 2.7.7.3
   ATP + Phosphopantetheine <=> PPi + Dephospho-CoA  (cytosol)
   Genes: 148814_._12_._peg_._817

6. ATP:dephospho-CoA 3'-phosphotransferase, EC 2.7.1.24
   ATP + Dephospho-CoA => ADP + CoA + H+  (cytosol)
   Genes: 148814_._12_._peg_._567

7. ATP:pantothenate 4'-phosphotransferase, EC 2.7.1.33, 2.7.1.34
   ATP + Pantetheine <=> ADP + H+ + Phosphopantetheine  (cytosol)
   Genes: 148814_._12_._peg_._995

8. (R)-4'-Phosphopantothenate:L-cysteine ligase, EC 6.3.2.5, 6.3.2.51
   ATP + L-Cysteine + 4-phosphopantothenate => PPi + AMP + 2 H+ + (R)-4'-Phosphopantothenoyl-L-cysteine  (cytosol)
   Genes: 148814_._12_._peg_._659

9. (R)-Pantoate:NADP+ 2-oxidoreductase, EC 1.1.1.169
   NADP + Pantoate <=> NADPH + H+ + 2-Dehydropantoate  (cytosol)
   Genes: 148814_._12_._peg_._599 or 148814_._12_._peg_._599

10. 5,10-Methylenetetrahydrofolate:3-methyl-2-oxobutanoate hydroxymethyltransferase, EC 2.1.2.11
   H2O + 3-Methyl-2-oxobutanoate + 5-10-Methylenetetrahydrofolate <=> Tetrahydrofolate + 2-Dehydropantoate  (cytosol)
   Genes: 148814_._12_._peg_._1212

11. CoA:apo-[acyl-carrier-protein] pantetheinephosphotransferase, EC 2.7.8.-, 2.7.8.7
   CoA + apo-ACP => Adenosine 3-5-bisphosphate + ACP  (cytosol)